Glutamate metabolism in Acinetobacter baumannii NIPH 80
Subsystem of AGORA2 Acinetobacter baumannii NIPH 80, a genome-scale metabolic model of Acinetobacter baumannii NIPH 80, version 2.01. It holds 10 reactions and 12 genes.

- D-Glutamate <-> L-glutamate in the cytosol. glutamate racemase (EC 5.1.1.3), encoded by 1217629.3.3661.peg or 1217629.3.84.peg. MetaNetX MNXR31606.
- 2-Oxoglutarate + L-alanine <-> L-glutamate + Pyruvate in the cytosol. L-Alanine Transaminase (EC 2.6.1.2), encoded by 1217629.3.2553.peg. Rhea 19456; KEGG R00258; MetaNetX MNXR95698.
- ATP + L-glutamate + Ammonium -> ADP + L-glutamine + H+ + phosphate in the cytosol. Glutamine Synthetase (EC 6.3.1.2), encoded by 1217629.3.1567_18.peg. Rhea 16172; KEGG R00253; MetaNetX MNXR100024.
- L-glutamine + H2O -> L-glutamate + Ammonium in the cytosol. glutaminase (EC 1.4.1.13, 1.4.7.1, 3.5.1.2, 3.5.1.38, 4.3.3.6, 6.3.4.2, 6.3.5.2, 6.3.5.4, 6.3.5.5), encoded by 1217629.3.3159.peg. Rhea 15892; KEGG R00256; MetaNetX MNXR100030.
- L-glutamate + H2O + NADP+ <-> 2-Oxoglutarate + H+ + NADPH + Ammonium in the cytosol. glutamate dehydrogenase (NADP) (EC 1.4.1.4), encoded by 1217629.3.3087_8.peg. MetaNetX MNXR82980.
- 4-Aminobutanoate + 2-Oxoglutarate -> L-glutamate + Succinic semialdehyde in the cytosol. 4-aminobutyrate transaminase (EC 2.6.1.19), encoded by F913_RS05720.
- 2 L-glutamate + NADP+ <-> 2-Oxoglutarate + L-glutamine + H+ + NADPH in the cytosol. L-Glutamate:NADP+ oxidoreductase (transaminating) (EC 1.4.1.13), encoded by F913_RS06165 and F913_RS06170. MetaNetX MNXR31609.
- 2-Oxoglutarate + L-glutamine + H+ + NADH -> 2 L-glutamate + NAD+ in the cytosol. glutamate synthase (NADH2) (EC 1.4.1.13), encoded by 1217629.3.285_1.peg or 1217629.3.286_2.peg. MetaNetX MNXR31608.
- 1-Pyrroline-5-carboxylate + 2 H2O + NAD+ -> L-glutamate + H+ + NADH in the cytosol. 1-pyrroline-5-carboxylate dehydrogenase (EC 1.5.1.12), encoded by F913_RS16995. MetaNetX MNXR69619.
- L-Glutamate 5-semialdehyde + H2O + NAD+ -> L-glutamate + 2 H+ + NADH in the cytosol. 1-pyrroline-5-carboxylate dehydrogenase (EC 1.5.1.12), encoded by F913_RS16995. MetaNetX MNXR32297.

Genes: F913_RS05720, 1217629.3.2553.peg, 1217629.3.1567_18.peg, 1217629.3.3087_8.peg, 1217629.3.3159.peg, F913_RS06165, F913_RS06170, 1217629.3.3661.peg, 1217629.3.84.peg, 1217629.3.285_1.peg, 1217629.3.286_2.peg, F913_RS16995